inosine 5'-phosphate degradation in Isoalcanivorax pacificus
Subsystem of Alcanivorax-pacificus (paromita98/RECONSTRUCTION-OF-GENOME-SCALE-METABOLIC-MODEL), a genome-scale metabolic model of Isoalcanivorax pacificus. It holds 28 reactions and 1 gene.

1. Adenosine 5'-monophosphate phosphohydrolase, EC 3.1.3.5
   H2O + AMP → Phosphate + Adenosine  (cytosol)

2. Adenosine:phosphate alpha-D-ribosyltransferase, EC 2.4.2.1
   Phosphate + Adenosine ⇌ Adenine + Ribose 1-phosphate  (cytosol)

3. Deoxyadenosine:orthophosphate ribosyltransferase, EC 2.4.2.1
   Phosphate + Deoxyadenosine ⇌ Adenine + deoxyribose-1-phosphate  (cytosol)

4. Deoxyguanosine:orthophosphate ribosyltransferase, EC 2.4.2.1
   Phosphate + Deoxyguanosine ⇌ Guanine + deoxyribose-1-phosphate  (cytosol)

5. guanosine:phosphate alpha-D-ribosyltransferase, EC 2.4.2.1
   Phosphate + Guanosine ⇌ Ribose 1-phosphate + Guanine  (cytosol)

6. inosine:phosphate alpha-D-ribosyltransferase, EC 2.4.2.1
   Phosphate + Inosine ⇌ Ribose 1-phosphate + HYXN  (cytosol)

7. Deoxyinosine:orthophosphate ribosyltransferase, EC 2.4.2.1
   Phosphate + Deoxyinosine ⇌ HYXN + deoxyribose-1-phosphate  (cytosol)

8. deoxyuridine:orthophosphate 2-deoxy-D-ribosyltransferase, EC 2.4.2.1
   Phosphate + Deoxyuridine ⇌ Uracil + deoxyribose-1-phosphate  (cytosol)

9. purine-nucleoside:phosphate ribosyltransferase, EC 2.4.2.1
   Phosphate + Nebularine ⇌ Ribose 1-phosphate + Purine  (cytosol)

10. Cytidine-5'-monophosphate phosphohydrolase, EC 3.1.3.5
   H2O + CMP → Phosphate + Cytidine  (cytosol)

11. Uridine 5'-monophosphate phosphohydrolase, EC 3.1.3.5
   H2O + UMP → Phosphate + Uridine  (cytosol)

12. Inosine 5'-monophosphate phosphohydrolase, EC 3.1.3.5
   H2O + IMP → Phosphate + Inosine  (cytosol)

13. IMP:NAD+ oxidoreductase, EC 1.1.1.205, 1.2.1.14
   H2O + NAD + IMP ⇌ H+ + NADH + XMP  (cytosol)
   Genes: NZ_CP004387_1_810080_811537

14. Xanthosine 5'-phosphate phosphohydrolase, EC 3.1.3.5
   H2O + XMP → Phosphate + Xanthosine  (cytosol)

15. Xanthosine:orthophosphate ribosyltransferase, EC 2.4.2.1
   Phosphate + Xanthosine → Ribose 1-phosphate + XAN  (cytosol)

16. Guanosine 5'-monophosphate phosphohydrolase, EC 3.1.3.5
   H2O + GMP → Phosphate + Guanosine  (cytosol)

17. Thymidylate 5'-phosphohydrolase, EC 3.1.3.5
   H2O + dTMP → Phosphate + Thymidine  (cytosol)

18. 2'-Deoxycytidine 5'-monophosphate phosphohydrolase, EC 3.1.3.5
   H2O + dCMP → Phosphate + Deoxycytidine  (cytosol)

19. 2'-Deoxyguanosine 5'-monophosphate phosphohydrolase, EC 3.1.3.5
   H2O + dGMP → Phosphate + Deoxyguanosine  (cytosol)

20. 2'-Deoxyadenosine 5'-monophosphate phosphohydrolase, EC 3.1.3.5
   H2O + dAMP → Phosphate + Deoxyadenosine  (cytosol)

21. 2'-Deoxyuridine 5'-monophosphate phosphohydrolase, EC 3.1.3.5
   H2O + dUMP → Phosphate + Deoxyuridine  (cytosol)

22. Nicotinamide ribonucleotide phosphohydrolase, EC 3.1.3.5
   H2O + Nicotinamide ribonucleotide → Phosphate + N-Ribosylnicotinamide  (cytosol)

23. N-Ribosylnicotinamide:orthophosphate ribosyltransferase, EC 2.4.2.1
   Phosphate + N-Ribosylnicotinamide → H+ + Ribose 1-phosphate + Nicotinamide  (cytosol)

24. Nicotinate D-ribonucleotide phosphohydrolase, EC 3.1.3.5
   H2O + Nicotinate ribonucleotide → Phosphate + Nicotinate D-ribonucleoside  (cytosol)

25. Nicotinate D-ribonucleoside:orthophosphate ribosyltransferase, EC 2.4.2.1
   Phosphate + Nicotinate D-ribonucleoside → H+ + Ribose 1-phosphate + Niacin  (cytosol)

26. 5'-ribonucleotide phosphohydrolase, EC 3.1.3.5
   H2O + 5'-Ribonucleotide → Phosphate + H+ + Ribonucleoside  (cytosol)

27. 5'-nucleotidase (dIMP), EC 3.1.3.5
   H2O + dIMP → Phosphate + Deoxyinosine  (cytosol)

28. 6-thioinosine 5'-monophosphate:NAD+ oxidoreductase, EC 1.1.1.205, 1.2.1.14
   H2O + NAD + 6-Thioinosine 5'-monophosphate ⇌ H+ + NADH + 6-Thioxanthine 5'-monophosphate  (cytosol)
   Genes: NZ_CP004387_1_810080_811537